A KEGG organism pathway
Organism: Acidovorax sp. FHTAMBA (Prokaryotes > Bacteria > Betaproteobacteria > Acidovorax)
Projected from a reference pathway through KEGG orthologs, so not all of it need apply to this organism.
Only part of this genome's gene assignments is listed here.

## Reactions
  cis-4-Hydroxy-D-proline => 1-Pyrroline-4-hydroxy-2-carboxylate. cis-4-Hydroxy-D-proline + Acceptor <=> 1-Pyrroline-4-hydroxy-2-carboxylate + Reduced acceptor (R11428, EC 1.5.99.-). Catalysed by D-hydroxyproline dehydrogenase subunit alpha: AAFF19_12355.

The pathway described above: D-Amino acid metabolism - Acidovorax sp. FHTAMBA
KEGG pathway acix00470
Class: Metabolism > Metabolism of other amino acids
